Organism: actinobacillus succinogenes 130Z
Category: Metabolic
Propagated by homology from PW001897

Summary
Menaquinol biosynthesis starts with chorismate being metabolized into isochorismate through a isochorismate synthase. Isochorismate then interacts with 2-oxoglutare and a hydrogen ion through a 2-succinyl-5-enolpyruvyl-6-hydroxy-3-cyclohexene-1-carboxylate synthase resulting in the release of a carbon dioxide and a 2-succinyl-5-enolpyruvyl-6-hydroxy-3-cyclohexene-1-carboxylate. The latter compound then interacts with (1R,6R)-2-succinyl-6-hydroxy-2,4-cyclohexadiene-1-carboxylate synthase resulting in the release of a pyruvate and a (1R,6R)-6-hydroxy-2-succinylcyclohexa-2,4-diene-1-carboxylate. This compound is the dehydrated through a o-succinylbenzoate synthase resulting in the release of a water molecule and a 2-succinylbenzoate. This compound then interacts with a coenzyme A and an ATP through a o-succinylbenzoate CoA ligase resulting in the release of a diphosphate, a AMP and a succinylbenzoyl-CoA. The latter compound interacts with a hydrogen ion through a 1,4-dihydroxy-2-naphthoyl-CoA synthase resulting in the release of a water molecule or a 1,4-dihydroxy-2-naphthoyl-CoA. This compound then interacts with water through a 1,4-dihydroxy-2-naphthoyl-CoA thioesterase resulting in the release of a coenzyme A, a hydrogen ion and a 1,4-dihydroxy-2-naphthoate. The 1,4-dihydroxy-2-naphthoate can interact with either farnesylfarnesylgeranyl-PP or octaprenyl diphosphate and a hydrogen ion through a 1,4-dihydroxy-2-naphthoate octaprenyltransferase resulting in a release of a carbon dioxide, a pyrophosphate and a demethylmenaquinol-8. This compound then interacts with SAM through a bifunctional 2-octaprenyl-6-methoxy-1,4-benzoquinone methylase and S-adenosylmethionine:2-DMK methyltransferase resulting in a hydrogen ion, a s-adenosyl-L-homocysteine and a menaquinol.

Pathway: Menaquinol Biosythesis (PW479440)